One subsystem of 820.0 (lanl/friendlyNets), a genome-scale metabolic model of Bacteroides uniformis: 3 reactions.
The model file names no subsystems; reactions are grouped by the subsystem or pathway that their identifiers have in BiGG, VMH, KEGG or MetaCyc, so a group may be only a fragment of its pathway.

reaction | equation | compartment | EC | gene rule | PMID
rxn45899_c0 | L-Threonine -> 2-Aminobut-2-enoate + H2O | cytosol | - | - | -
rxn47659_c0 | 2-Aminobut-2-enoate -> 2-iminiobutanoate | cytosol | - | - | -
rxn43798_c0 | H2O + 2-iminiobutanoate -> NH3 + 2-Oxobutyrate | cytosol | 3.5.99.10 | - | -

Subsystem: superpathway of branched chain amino acid biosynthesis